One subsystem of TRUNC_050 (petemeng/metagenomics-best-practices), a genome-scale metabolic model of an organism or community that the file does not name: 4 reactions and 4 genes.

1. Carbon-dioxide:ammonia ligase (ADP-forming,carbamate-phosphorylating), EC 6.3.4.16
   CO2 + H2O + NH3 + 2 ATP => 3 H+ + 2 ADP + Phosphate + Carbamoylphosphate  (cytosol)
   Genes: TRUNC_050__k141_45374_31
   KEGG R00149; MetaNetX MNXR96884

2. Carbamoyl-phosphate:L-ornithine carbamoyltransferase, EC 2.1.3.3
   Carbamoylphosphate + Ornithine => H+ + Phosphate + Citrulline  (cytosol)
   Genes: TRUNC_050__k141_50134_85
   KEGG R01398; MetaNetX MNXR102137

3. L-Citrulline:L-aspartate ligase (AMP-forming), EC 6.3.4.5
   ATP + L-Aspartate + Citrulline => 2 H+ + AMP + PPi + L-Argininosuccinate  (cytosol)
   Genes: TRUNC_050__k141_50134_86
   MetaNetX MNXR95949

4. rxn07456, EC 6.3.5.5
   NH3 + 2 ATP + H2CO3 => 2 H+ + 2 ADP + Phosphate + Carbamoylphosphate  (cytosol)
   Genes: TRUNC_050__k141_45374_31 and TRUNC_050__k141_45374_32
   KEGG R07641; MetaNetX MNXR96486

Genes: TRUNC_050__k141_45374_31, TRUNC_050__k141_50134_85, TRUNC_050__k141_50134_86, TRUNC_050__k141_45374_32

Subsystem: urea cycle